One subsystem of 1307427.5 (emmamglass/Bacterial_Pathogens_GENRE_Database), a genome-scale metabolic model of Fusobacterium vincentii ChDC F8: 19 reactions and 17 genes.
The model file names no subsystems; reactions are grouped by the subsystem or pathway that their identifiers have in BiGG, VMH, KEGG or MetaCyc, so a group may be only a fragment of its pathway.
Identifiers like nsh:GXM_10276 are KEGG genes, often of other species, which seem to stand in for this genome's matching genes.

1. Ornithine Decarboxylase, EC 4.1.1.17
   Ornithine + H+ -> Putrescine + CO2  (cytosol)
   Genes: nsh:GXM_10276

2. Acetyl-Coa:Putrescine N-Acetyltransferase, EC 2.3.1.57
   Acetyl-CoA + Putrescine -> N-Acetylputrescine + CoA + H+  (cytosol)
   Genes: vdb:AL552_01040 or fbu:UJ101_02675

3. ARGDC, EC 4.1.1.19
   L-Arginine + H+ <-> Agmatine + CO2  (cytosol)
   Genes: fnc:HMPREF0946_00053

4. L-erythro-4-Hydroxyglutamate:2-oxoglutarate aminotransferase, EC 2.6.1.1, 2.6.1.23
   (2S,4R)-2-amino-4-hydroxypentanedioate + 2-Oxoglutarate <-> (2R)-2-hydroxy-4-oxopentanedioate + L-Glutamate  (cytosol)
   Genes: fnc:HMPREF0946_00599

5. Amino-Acid N-Acetyltransferase, EC 2.3.1.1
   Acetyl-CoA + L-Glutamate -> N-Acetyl-L-glutamate + CoA + H+  (cytosol)
   Genes: bvv:BHK69_01650

6. rxn05776, EC 3.4.11.5
   L-Proline -> H2O  (cytosol)
   Genes: fnc:HMPREF0946_00237

7. Carbamoyl-phosphate:L-ornithine carbamoyltransferase, EC 2.1.3.3
   Ornithine + Carbamoylphosphate -> Citrulline + Phosphate + H+  (cytosol)
   Genes: csci:HDCHBGLK_00892

8. Proline Racemase, EC 5.1.1.4
   L-Proline -> D-Proline  (cytosol)
   Genes: hdi:HDIA_0807

9. 4-Guanidinobutanamide amidohydrolase, EC 3.5.1.4
   4-Guanidinobutanamide + H2O -> 4-Guanidinobutanoate + NH3  (cytosol)
   Genes: vei:Veis_0353 or lagg:B0E33_10030

10. Urea:carbon-dioxide ligase (ADP-forming), EC 6.3.4.6
   Urea + ATP + H2CO3 <-> ADP + Phosphate + H+ + Allophanate  (cytosol)
   Genes: htq:FRZ44_06530

11. Urea-1-carboxylate amidohydrolase, EC 3.5.1.54
   Allophanate + H2O + 3 H+ -> 2 CO2 + 2 NH3  (cytosol)
   Genes: rru:Rru_A1505 or ndp:E2C04_14660

12. Creatinine iminohydrolase, EC 3.5.4.1, 3.5.4.21
   Creatinine + H2O + H+ <-> N-Methylhydantoin + NH3  (cytosol)
   Genes: loki:Lokiarch_40350

13. N4-Acetylaminobutanal:NAD+ oxidoreductase, EC 1.2.1.3
   N4-Acetylaminobutanal + H2O + NAD <-> 4-Acetamidobutanoate + NADH + 2 H+  (cytosol)
   Genes: fnt:HMPREF0405_01251

14. 4-Aminobutyraldehyde:NAD+ oxidoreductase, EC 1.2.1.3
   4-Aminobutanal + H2O + NADP <-> GABA + NADPH + 2 H+  (cytosol)
   Genes: fnt:HMPREF0405_01251

15. 1-pyrroline dehydrogenase, EC 1.2.1.-, 1.2.1.19, 1.2.1.3
   H2O + NAD + 4-Aminobutanal <-> NADH + 2 H+ + GABA  (cytosol)
   Genes: fnt:HMPREF0405_01251

16. 1-pyrroline-5-carboxylate reductase, EC 1.5.1.2
   NADP + L-Proline <-> 1-Pyrroline-5-carboxylate + NADPH + 2 H+  (cytosol)
   Genes: fpla:A4U99_07255

17. 1-pyrroline-5-carboxylate reductase, EC 1.5.1.2
   NAD + L-Proline <-> NADH + 2 H+ + 1-Pyrroline-5-carboxylate  (cytosol)
   Genes: fpla:A4U99_07255

18. HPROa, EC 1.5.1.2
   trans-4-Hydroxy-L-proline + NAD <-> 3-Hydroxy-L-1-pyrroline-5-carboxylate + NADH + 2 H+  (cytosol)
   Genes: fpla:A4U99_07255

19. L-hydroxyproline dehydrogenase (NADP), EC 1.5.1.2
   NADP + trans-4-Hydroxy-L-proline <-> NADPH + 2 H+ + 3-Hydroxy-L-1-pyrroline-5-carboxylate  (cytosol)
   Genes: fpla:A4U99_07255

Genes: nsh:GXM_10276, fnc:HMPREF0946_00053, bvv:BHK69_01650, fnc:HMPREF0946_00599, fnc:HMPREF0946_00237, rru:Rru_A1505, ndp:E2C04_14660, vdb:AL552_01040, fbu:UJ101_02675, csci:HDCHBGLK_00892, hdi:HDIA_0807, vei:Veis_0353, lagg:B0E33_10030, htq:FRZ44_06530, loki:Lokiarch_40350, fnt:HMPREF0405_01251, fpla:A4U99_07255

Subsystem: Arginine and proline metabolism